One subsystem of GCA_000026225.1 (dienerlab/2026_strain_course), a genome-scale metabolic model of an organism or community that the file does not name: 12 reactions and 9 genes.

- H2O + NAD + alpha-Tolualdehyde ⇌ H+ + NADH + PACT in the cytosol. Phenylacetaldehyde:NAD+ oxidoreductase (EC 1.2.1.39), encoded by CU928158_2_1428 or CU928158_2_1459 or CU928158_2_1518 or CU928158_2_2914 or CU928158_2_3404 or CU928158_2_382.
- 2-Oxoglutarate + L-Aspartate ⇌ L-Glutamate + Oxaloacetate in the cytosol. L-Aspartate:2-oxoglutarate aminotransferase (EC 2.6.1.1, 2.6.1.57, 2.6.1.27), encoded by CU928158_2_3543 or CU928158_2_3919 or CU928158_2_997.
- 2-Oxoglutarate + L-Tryptophan ⇌ L-Glutamate + Indolepyruvate in the cytosol. L-Tryptophan:2-oxoglutarate aminotransferase (EC 2.6.1.1, 2.6.1.57, 2.6.1.27), encoded by CU928158_2_3543 or CU928158_2_3919 or CU928158_2_997.
- 2-Oxoglutarate + L-Phenylalanine ⇌ L-Glutamate + Phenylpyruvate in the cytosol. L-Phenylalanine:2-oxoglutarate aminotransferase (EC 2.6.1.1, 2.6.1.57, 2.6.1.27), encoded by CU928158_2_3543 or CU928158_2_3919 or CU928158_2_997.
- 2-Oxoglutarate + L-Tyrosine ⇌ L-Glutamate + p-hydroxyphenylpyruvate in the cytosol. L-Tyrosine:2-oxoglutarate aminotransferase (EC 2.6.1.1, 2.6.1.57, 2.6.1.27), encoded by CU928158_2_3543 or CU928158_2_3919 or CU928158_2_997.
- 2-Oxoglutarate + L-Cysteine ⇌ L-Glutamate + Mercaptopyruvate in the cytosol. L-Cysteine:2-oxoglutarate aminotransferase (EC 2.6.1.1, 2.6.1.57, 2.6.1.27), encoded by CU928158_2_3543 or CU928158_2_3919 or CU928158_2_997.
- 2-Oxoglutarate + L-Cysteate ⇌ L-Glutamate + 3-Sulfopyruvate in the cytosol. L-Cysteate:2-oxoglutarate aminotransferase (EC 2.6.1.1, 2.6.1.57, 2.6.1.27), encoded by CU928158_2_3543 or CU928158_2_3919 or CU928158_2_997.
- 2-Oxoglutarate + 3-Sulfinoalanine ⇌ L-Glutamate + 3-Sulfinopyruvate in the cytosol. 3-Sulfino-L-alanine:2-oxoglutarate aminotransferase (EC 2.6.1.1, 2.6.1.57, 2.6.1.27), encoded by CU928158_2_3543 or CU928158_2_3919 or CU928158_2_997.
- 2-Oxoglutarate + 5-Hydroxy-L-tryptophan ⇌ L-Glutamate + 5-Hydroxyindolepyruvate in the cytosol. 5-Hydroxy-L-tryptophan:2-oxoglutarate aminotransferase (EC 2.6.1.1, 2.6.1.57, 2.6.1.27), encoded by CU928158_2_3543 or CU928158_2_3919 or CU928158_2_997.
- L-Glutamate + 4-methylthio 2-oxobutyrate ⇌ 2-Oxoglutarate + L-Methionine in the cytosol. 2-keto-4-methylthiobutyrate transamination (EC 2.6.1.1, 2.6.1.57, 2.6.1.27), encoded by CU928158_2_3543 or CU928158_2_3919 or CU928158_2_997.
- 2-Oxoglutarate + (2S,4R)-2-amino-4-hydroxypentanedioate ⇌ L-Glutamate + (2R)-2-hydroxy-4-oxopentanedioate in the cytosol. L-erythro-4-Hydroxyglutamate:2-oxoglutarate aminotransferase (EC 2.6.1.1, 2.6.1.57, 2.6.1.27), encoded by CU928158_2_3543 or CU928158_2_3919 or CU928158_2_997.
- Oxaloacetate + Pretyrosine ⇌ L-Aspartate + Prephenate in the cytosol. L-arogenate:2-oxoglutarate aminotransferase (EC 2.6.1.1, 2.6.1.57, 2.6.1.27), encoded by CU928158_2_3543 or CU928158_2_3919 or CU928158_2_997.

Subsystem: L-phenylalanine degradation II (anaerobic)